BbigeminaBOND (maureencarey/paradigm): N-Glycan biosynthesis
Organism: an organism or community that the file does not name
10 reactions and 6 genes.
The model file names no subsystems; reactions are grouped by the subsystem or pathway that their identifiers have in BiGG, VMH, KEGG or MetaCyc, so a group may be only a fragment of its pathway.

reaction | equation | compartment | EC | gene rule | PMID
FT: Trans,trans,cis-geranylgeranyl diphosphate synthase | Farnesyl diphosphate + Isopentenyl diphosphate -> Diphosphate + Trans,trans,cis-Geranylgeranyl diphosphate | cytosol | 2.5.1.- | BBBOND_0404505-t26_1-p1 | -
GLCNACT: UDP-GlcNAc:dolichyl-pyrophosphoryl-GlcNAc GlcNAc transferase | PP-Dol(-a1)GlcNAc + UDP-N-acetyl-D-glucosamine -> PP-Dol(-a1)GlcNAc(4-b1)GlcNAc + H+ + UDP | cytosol | - | BBBOND_0104640-t26_1-p1 | -
DOLASNT: Dolichyl-diphosphooligosaccharide-protein glycotransferase | Asn X Ser FSLASH Thr l + PP-Dol(-a1)GlcNAc(4-b1)GlcNAc(4-b1)Man[(6-a1)Man[(6-a1)Man(2-a1)Man](3-a1)Man(2-a1)Man](3-a1)Man(2-a1)Man(2-a1)Man(3-a1)Glc(3-a1)Glc(2-a1)Glc -> Asn(-b1)GlcNAc(4-b1)GlcNAc(4-b1)Man[(6-a1)Man[(6-a1)Man(2-a1)Man](3-a1)Man(2-a1)Man](3-a1)Man(2-a1)Man(2-a1)Man(3-a1)Glc(3-a1)Glc(2-a1)Glc + Dolichyl diphosphate + 3 H+ | cytosol | - | BBBOND_0212070-t26_1-p1 and BBBOND_0311660-t26_1-p1 | -
G13MT: Alpha-1,3-mannosyltransferase (doldpglcnacglcnacmanman) | PP-Dol(-a1)GlcNAc(4-b1)GlcNAc(4-b1)Man + GDP-D-mannose -> PP-Dol(-a1)GlcNAc(4-b1)GlcNAc(4-b1)Man(3-a1)Man + GDP + H+ | cytosol | - | BBBOND_0200330-t26_1-p1 | -
G16MT: Alpha-1,6-mannosyltransferase (doldpglcnacglcnacman(man)man) | PP-Dol(-a1)GlcNAc(4-b1)GlcNAc(4-b1)Man(3-a1)Man + GDP-D-mannose -> PP-Dol(-a1)GlcNAc(4-b1)GlcNAc(4-b1)Man[(6-a1)Man](3-a1)Man + GDP + H+ | cytosol | - | BBBOND_0200330-t26_1-p1 | -
G12MT1: Alpha-1,2-mannosyltransferase (doldpglcnacglcnacman(man)manman) | PP-Dol(-a1)GlcNAc(4-b1)GlcNAc(4-b1)Man[(6-a1)Man](3-a1)Man + GDP-D-mannose -> PP-Dol(-a1)GlcNAc(4-b1)GlcNAc(4-b1)Man[(6-a1)Man](3-a1)Man(2-a1)Man + GDP + H+ | cytosol | - | BBBOND_0200330-t26_1-p1 | -
G12MT2: Alpha-1,2-mannosyltransferase (doldpglcnacglcnacman(man)manmanman) | PP-Dol(-a1)GlcNAc(4-b1)GlcNAc(4-b1)Man[(6-a1)Man](3-a1)Man(2-a1)Man + GDP-D-mannose -> PP-Dol(-a1)GlcNAc(4-b1)GlcNAc(4-b1)Man[(6-a1)Man](3-a1)Man(2-a1)Man(2-a1)Man + GDP + H+ | cytosol | - | BBBOND_0200330-t26_1-p1 | -
G12MT4: Alpha-1,2-mannosyltransferase (doldpglcnacglcnacman(man(manman)manman)manmanman) | PP-Dol(-a1)GlcNAc(4-b1)GlcNAc(4-b1)Man[(6-a1)Man[(6-a1)Man](3-a1)Man(2-a1)Man](3-a1)Man(2-a1)Man(2-a1)Man + Dolichyl phosphate D mannose -> PP-Dol(-a1)GlcNAc(4-b1)GlcNAc(4-b1)Man[(6-a1)Man[(6-a1)Man(2-a1)Man](3-a1)Man(2-a1)Man](3-a1)Man(2-a1)Man(2-a1)Man + Dolichol phosphate C15H27O4P + H+ | cytosol | - | BBBOND_0200330-t26_1-p1 | -
DOLPMT: Dolichyl-phosphate beta-D-mannosyltransferase | Dolichol phosphate C15H27O4P + GDP-D-mannose -> Dolichyl phosphate D mannose + GDP | cytosol | - | BBBOND_0100900-t26_1-p1 | -
G12MT3: Alpha-1,2-mannosyltransferase (doldpglcnacglcnacman(manmanman)manmanman) | PP-Dol(-a1)GlcNAc(4-b1)GlcNAc(4-b1)Man[(6-a1)Man(3-a1)Man](3-a1)Man(2-a1)Man(2-a1)Man + Dolichyl phosphate D mannose -> PP-Dol(-a1)GlcNAc(4-b1)GlcNAc(4-b1)Man[(6-a1)Man(3-a1)Man(2-a1)Man](3-a1)Man(2-a1)Man(2-a1)Man + Dolichol phosphate C15H27O4P + H+ | cytosol | - | BBBOND_0200330-t26_1-p1 | -

Genes: BBBOND_0404505-t26_1-p1, BBBOND_0200330-t26_1-p1, BBBOND_0104640-t26_1-p1, BBBOND_0212070-t26_1-p1, BBBOND_0311660-t26_1-p1, BBBOND_0100900-t26_1-p1